Cardiolipin Biosynthesis CL(11:0/15:0/18:2(9Z,11Z)/21:0) (SMP0184398, PW186090)

Organism: Homo sapiens
Category: Metabolite Pathway / Metabolic

Description
Cardiolipin (CL) is an important component of the inner mitochondrial membrane where it constitutes about 20% of the total lipid composition. It is essential for the optimal function of numerous enzymes that are involved in mitochondrial energy metabolism (Wikipedia). Cardiolipin biosynthesis occurs mainly in the mitochondria, but there also exists an alternative synthesis route for CDP-diacylglycerol that takes place in the endoplasmic reticulum. This second route may supplement this pathway. All membrane-localized enzymes are coloured dark green in the image. First, dihydroxyacetone phosphate (or glycerone phosphate) from glycolysis is used by the cytosolic enzyme glycerol-3-phosphate dehydrogenase [NAD(+)] to synthesize sn-glycerol 3-phosphate. Second, the mitochondrial outer membrane enzyme glycerol-3-phosphate acyltransferase esterifies an acyl-group to the sn-1 position of sn-glycerol 3-phosphate to form 1-acyl-sn-glycerol 3-phosphate (lysophosphatidic acid or LPA). Third, the enzyme 1-acyl-sn-glycerol-3-phosphate acyltransferase converts LPA into phosphatidic acid (PA or 1,2-diacyl-sn-glycerol 3-phosphate) by esterifying an acyl-group to the sn-2 position of the glycerol backbone. PA is then transferred to the inner mitochondrial membrane to continue cardiolipin synthesis. Fourth, magnesium-dependent phosphatidate cytidylyltransferase catalyzes the conversion of PA into CDP-diacylglycerol. Fifth, CDP-diacylglycerol--glycerol-3-phosphate 3-phosphatidyltransferase synthesizes phosphatidylglycerophosphate (PGP). Sixth, phosphatidylglycerophosphatase and protein-tyrosine phosphatase dephosphorylates PGP to form phosphatidylglycerol (PG). Last, cardiolipin synthase catalyzes the synthesis of cardiolipin by transferring a phosphatidyl group from a second CDP-diacylglycerol to PG. It requires a divalent metal cation cofactor.

References
PMID 16678169, PMID 21173190, PMID 22409430, PMID 18238778, PMID 16460752, PMID 24549054, PMID 7772607, PMID 14702039, PMID 17974005